Metabolic pathways - Brevundimonas diminuta (part 2 of 7)
KEGG pathway bdm01100
Organism: Brevundimonas diminuta (Prokaryotes > Bacteria > Alphaproteobacteria > Brevundimonas)
The steps and any description are KEGG's general ones. This genome's genes are matched to them by orthology.

Lysine biosynthesis, succinyl-DAP pathway, aspartate => lysine (module M00016, complete in this genome)
Step 3: L-Aspartate 4-semialdehyde <=> (2S,4S)-4-Hydroxy-2,3,4,5-tetrahydrodipicolinate. L-Aspartate 4-semialdehyde + Pyruvate <=> (2S,4S)-4-Hydroxy-2,3,4,5-tetrahydrodipicolinate + H2O (R10147, EC 4.3.3.7). Catalysed by 4-hydroxy-tetrahydrodipicolinate synthase: EQG53_11455.
Step 4: (2S,4S)-4-Hydroxy-2,3,4,5-tetrahydrodipicolinate <=> 2,3,4,5-Tetrahydrodipicolinate. 2,3,4,5-Tetrahydrodipicolinate + NAD+ + H2O <=> (2S,4S)-4-Hydroxy-2,3,4,5-tetrahydrodipicolinate + NADH + H+ (R04198, EC 1.17.1.8). Catalysed by 4-hydroxy-tetrahydrodipicolinate reductase: EQG53_04555. Alternatively: 2,3,4,5-Tetrahydrodipicolinate + NADP+ + H2O <=> (2S,4S)-4-Hydroxy-2,3,4,5-tetrahydrodipicolinate + NADPH + H+ (R04199, EC 1.17.1.8). Catalysed by 4-hydroxy-tetrahydrodipicolinate reductase: EQG53_04555.
Step 5: 2,3,4,5-Tetrahydrodipicolinate <=> N-Succinyl-2-L-amino-6-oxoheptanedioate. Succinyl-CoA + 2,3,4,5-Tetrahydrodipicolinate + H2O <=> CoA + N-Succinyl-2-L-amino-6-oxoheptanedioate (R04365, EC 2.3.1.117). Catalysed by 2,3,4,5-tetrahydropyridine-2,6-dicarboxylate N-succinyltransferase: dapD (EQG53_06355).
Step 6: N-Succinyl-2-L-amino-6-oxoheptanedioate <=> N-Succinyl-LL-2,6-diaminoheptanedioate. N-Succinyl-LL-2,6-diaminoheptanedioate + 2-Oxoglutarate <=> N-Succinyl-2-L-amino-6-oxoheptanedioate + L-Glutamate (R04475, EC 2.6.1.17). Catalysed by acetylornithine/N-succinyldiaminopimelate aminotransferase: EQG53_02830, EQG53_06905.
Step 7: N-Succinyl-LL-2,6-diaminoheptanedioate <=> LL-2,6-Diaminoheptanedioate. N-Succinyl-LL-2,6-diaminoheptanedioate + H2O <=> Succinate + LL-2,6-Diaminoheptanedioate (R02734, EC 3.5.1.18). Catalysed by succinyl-diaminopimelate desuccinylase: EQG53_02870, EQG53_15525.
Step 8: LL-2,6-Diaminoheptanedioate <=> meso-2,6-Diaminoheptanedioate (R02735, EC 5.1.1.7). Catalysed by diaminopimelate epimerase: EQG53_03770.
Step 9: meso-2,6-Diaminoheptanedioate <=> L-Lysine. meso-2,6-Diaminoheptanedioate <=> L-Lysine + CO2 (R00451, EC 4.1.1.20). Catalysed by diaminopimelate decarboxylase: lysA (EQG53_01605).

Methionine biosynthesis, aspartate => homoserine => methionine (module M00017, complete in this genome)
Step 1: L-Aspartate <=> 4-Phospho-L-aspartate. Reaction R00480 (EQG53_05325), as in step 1 of module M00016.
Step 2: 4-Phospho-L-aspartate <=> L-Aspartate 4-semialdehyde. Reaction R02291 (EQG53_03665), as in step 2 of module M00016.
Step 3: L-Aspartate 4-semialdehyde <=> L-Homoserine. L-Homoserine + NAD+ <=> L-Aspartate 4-semialdehyde + NADH + H+ (R01773, EC 1.1.1.3). Catalysed by homoserine dehydrogenase: EQG53_07020. Alternatively: L-Homoserine + NADP+ <=> L-Aspartate 4-semialdehyde + NADPH + H+ (R01775, EC 1.1.1.3). Catalysed by homoserine dehydrogenase: EQG53_07020.
Step 4: L-Homoserine <=> O-Succinyl-L-homoserine. Succinyl-CoA + L-Homoserine <=> CoA + O-Succinyl-L-homoserine (R01777, EC 2.3.1.46). Catalysed by homoserine O-acetyltransferase/O-succinyltransferase: EQG53_07015.
Step 5: O-Succinyl-L-homoserine <=> L-Cystathionine. O-Succinyl-L-homoserine + L-Cysteine <=> L-Cystathionine + Succinate (R03260, EC 2.5.1.48). Catalysed by cystathionine gamma-synthase: metB (EQG53_07010).
Step 6: From the product of step 3: L-Homoserine <=> O-Phospho-L-homoserine. ATP + L-Homoserine <=> ADP + O-Phospho-L-homoserine (R01771, EC 2.7.1.39). Catalysed by homoserine kinase type II: EQG53_07025.
Step 7: O-Phospho-L-homoserine <=> L-Cystathionine. Reaction R13363. No gene is listed for this step.
Step 8: L-Cystathionine <=> L-Homocysteine. L-Cystathionine + H2O <=> L-Homocysteine + Ammonia + Pyruvate (R01286, EC 4.4.1.13). Catalysed by cysteine-S-conjugate beta-lyase: metC (EQG53_10600).
Step 9: L-Homocysteine <=> L-Methionine. 5-Methyltetrahydrofolate + L-Homocysteine <=> Tetrahydrofolate + L-Methionine (R00946, EC 2.1.1.13). Catalysed by 5-methyltetrahydrofolate--homocysteine methyltransferase: EQG53_10640, EQG53_10645. Alternatively: 5-Methyltetrahydropteroyltri-L-glutamate + L-Homocysteine <=> Tetrahydropteroyltri-L-glutamate + L-Methionine (R04405, EC 2.1.1.14). Catalysed by 5-methyltetrahydropteroyltriglutamate--homocysteine methyltransferase: EQG53_09915.

Leucine degradation, leucine => acetoacetate + acetyl-CoA (module M00036, complete in this genome)
Step 1: L-Leucine <=> 4-Methyl-2-oxopentanoate. L-Leucine + 2-Oxoglutarate <=> 4-Methyl-2-oxopentanoate + L-Glutamate (R01090, EC 2.6.1.42). Catalysed by branched-chain amino acid aminotransferase: EQG53_04880, EQG53_07960.
Step 2: 4-Methyl-2-oxopentanoate + Enzyme N6-(lipoyl)lysine => [Dihydrolipoyllysine-residue (2-methylpropanoyl)transferase] S-(3-methylbutanoyl)dihydrolipoyllysine. 4-Methyl-2-oxopentanoate + Thiamin diphosphate <=> 3-Methyl-1-hydroxybutyl-ThPP + CO2 (R07601, EC 1.2.4.4). Catalysed by 2-oxoisovalerate dehydrogenase E1 component subunit alpha: EQG53_01690; 2-oxoisovalerate dehydrogenase E1 component subunit beta: EQG53_01695. Then: 3-Methyl-1-hydroxybutyl-ThPP + Enzyme N6-(lipoyl)lysine <=> [Dihydrolipoyllysine-residue (2-methylpropanoyl)transferase] S-(3-methylbutanoyl)dihydrolipoyllysine + Thiamin diphosphate (R07602, EC 1.2.4.4). Catalysed by 2-oxoisovalerate dehydrogenase E1 component subunit alpha: EQG53_01690; 2-oxoisovalerate dehydrogenase E1 component subunit beta: EQG53_01695.
Step 3: [Dihydrolipoyllysine-residue (2-methylpropanoyl)transferase] S-(3-methylbutanoyl)dihydrolipoyllysine <=> 3-Methylbutanoyl-CoA + Enzyme N6-(dihydrolipoyl)lysine. 3-Methylbutanoyl-CoA + Enzyme N6-(dihydrolipoyl)lysine <=> CoA + [Dihydrolipoyllysine-residue (2-methylpropanoyl)transferase] S-(3-methylbutanoyl)dihydrolipoyllysine (R04097, EC 2.3.1.168). Catalysed by 2-oxoisovalerate dehydrogenase E2 component (dihydrolipoyl transacylase): EQG53_01700.
Step 4: Enzyme N6-(dihydrolipoyl)lysine <=> Enzyme N6-(lipoyl)lysine. Reaction R07618 (lpdA), as in step 6 of module M00009.
Step 5: From the product of step 3: 3-Methylbutanoyl-CoA <=> 3-Methylcrotonyl-CoA. 3-Methylbutanoyl-CoA + FAD <=> 3-Methylcrotonyl-CoA + FADH2 (R04095, EC 1.3.8.4, 1.3.8.7). Catalysed by acyl-CoA dehydrogenase: EQG53_13970; isovaleryl-CoA dehydrogenase: EQG53_08795.
Step 6: 3-Methylcrotonyl-CoA <=> 3-Methylglutaconyl-CoA. ATP + 3-Methylcrotonyl-CoA + HCO3- <=> ADP + Orthophosphate + 3-Methylglutaconyl-CoA (R04138, EC 6.4.1.4). Catalysed by 3-methylcrotonyl-CoA carboxylase alpha subunit: EQG53_08990; 3-methylcrotonyl-CoA carboxylase beta subunit: EQG53_08975.
Step 7: 3-Methylglutaconyl-CoA <=> (S)-3-Hydroxy-3-methylglutaryl-CoA. (S)-3-Hydroxy-3-methylglutaryl-CoA <=> 3-Methylglutaconyl-CoA + H2O (R02085, EC 4.2.1.18). Catalysed by methylglutaconyl-CoA hydratase: EQG53_08985.
Step 8: (S)-3-Hydroxy-3-methylglutaryl-CoA <=> Acetoacetate. (S)-3-Hydroxy-3-methylglutaryl-CoA <=> Acetyl-CoA + Acetoacetate (R01360, EC 4.1.3.4). Catalysed by hydroxymethylglutaryl-CoA lyase: EQG53_06310.

C5 isoprenoid biosynthesis, non-mevalonate pathway (module M00096, complete in this genome)
Step 1: D-Glyceraldehyde 3-phosphate + Pyruvate <=> 1-Deoxy-D-xylulose 5-phosphate. Pyruvate + D-Glyceraldehyde 3-phosphate <=> 1-Deoxy-D-xylulose 5-phosphate + CO2 (R05636, EC 2.2.1.7). Catalysed by 1-deoxy-D-xylulose-5-phosphate synthase: EQG53_08110.
Step 2: 1-Deoxy-D-xylulose 5-phosphate <=> 2-C-Methyl-D-erythritol 4-phosphate. 2-C-Methyl-D-erythritol 4-phosphate + NADP+ <=> 1-Deoxy-D-xylulose 5-phosphate + NADPH + H+ (R05688, EC 1.1.1.267). Catalysed by 1-deoxy-D-xylulose-5-phosphate reductoisomerase: EQG53_10405.
Step 3: 2-C-Methyl-D-erythritol 4-phosphate <=> 4-(Cytidine 5'-diphospho)-2-C-methyl-D-erythritol. 2-C-Methyl-D-erythritol 4-phosphate + CTP <=> 4-(Cytidine 5'-diphospho)-2-C-methyl-D-erythritol + Diphosphate (R05633, EC 2.7.7.60). Catalysed by 2-C-methyl-D-erythritol 4-phosphate cytidylyltransferase / 2-C-methyl-D-erythritol 2,4-cyclodiphosphate synthase: EQG53_11600.
Step 4: 4-(Cytidine 5'-diphospho)-2-C-methyl-D-erythritol <=> 2-Phospho-4-(cytidine 5'-diphospho)-2-C-methyl-D-erythritol. 4-(Cytidine 5'-diphospho)-2-C-methyl-D-erythritol + ATP <=> 2-Phospho-4-(cytidine 5'-diphospho)-2-C-methyl-D-erythritol + ADP (R05634, EC 2.7.1.148). Catalysed by 4-diphosphocytidyl-2-C-methyl-D-erythritol kinase: EQG53_16920.
Step 5: 2-Phospho-4-(cytidine 5'-diphospho)-2-C-methyl-D-erythritol <=> 2-C-Methyl-D-erythritol 2,4-cyclodiphosphate. 2-Phospho-4-(cytidine 5'-diphospho)-2-C-methyl-D-erythritol <=> 2-C-Methyl-D-erythritol 2,4-cyclodiphosphate + CMP (R05637, EC 4.6.1.12). Catalysed by 2-C-methyl-D-erythritol 4-phosphate cytidylyltransferase / 2-C-methyl-D-erythritol 2,4-cyclodiphosphate synthase: EQG53_11600.
Step 6: 2-C-Methyl-D-erythritol 2,4-cyclodiphosphate <=> 1-Hydroxy-2-methyl-2-butenyl 4-diphosphate. 2-C-Methyl-D-erythritol 2,4-cyclodiphosphate + 2 Reduced ferredoxin <=> 1-Hydroxy-2-methyl-2-butenyl 4-diphosphate + H2O + 2 Oxidized ferredoxin (R08689, EC 1.17.7.1). Catalysed by (E)-4-hydroxy-3-methylbut-2-enyl-diphosphate synthase: EQG53_05340. Alternatively: 1-Hydroxy-2-methyl-2-butenyl 4-diphosphate + H2O + Oxidized flavodoxin <=> 2-C-Methyl-D-erythritol 2,4-cyclodiphosphate + Reduced flavodoxin (R10859, EC 1.17.7.3). Catalysed by (E)-4-hydroxy-3-methylbut-2-enyl-diphosphate synthase: EQG53_05340.
Step 7: 1-Hydroxy-2-methyl-2-butenyl 4-diphosphate <=> Isopentenyl diphosphate. 1-Hydroxy-2-methyl-2-butenyl 4-diphosphate + 2 Reduced ferredoxin + 2 H+ <=> Isopentenyl diphosphate + 2 Oxidized ferredoxin + H2O (R05884, EC 1.17.7.4). Catalysed by 4-hydroxy-3-methylbut-2-en-1-yl diphosphate reductase: EQG53_07175.
Step 8: Isopentenyl diphosphate <=> Dimethylallyl diphosphate (R01123, EC 5.3.3.2). Catalysed by isopentenyl-diphosphate Delta-isomerase: EQG53_10805.

Deoxyribonucleotide biosynthesis, ADP/GDP/CDP/UDP => dATP/dGTP/dCTP/dUTP (module M00053, complete in this genome)
Step 1: ADP <=> dADP. dADP + Thioredoxin disulfide + H2O <=> Thioredoxin + ADP (R02017, EC 1.17.4.1). Catalysed by ribonucleoside-diphosphate reductase alpha chain: EQG53_06040, EQG53_14420; ribonucleoside-diphosphate reductase beta chain: EQG53_06060.
Step 2: dADP <=> dATP. ATP + dADP <=> ADP + dATP (R01137, EC 2.7.4.6). Catalysed by nucleoside-diphosphate kinase: EQG53_14485.
Step 3: New starting compound: GDP <=> dGDP. dGDP + Thioredoxin disulfide + H2O <=> GDP + Thioredoxin (R02019, EC 1.17.4.1). Catalysed by ribonucleoside-diphosphate reductase alpha chain: EQG53_06040, EQG53_14420; ribonucleoside-diphosphate reductase beta chain: EQG53_06060.
Step 4: dGDP <=> dGTP. ATP + dGDP <=> ADP + dGTP (R01857, EC 2.7.4.6). Catalysed by nucleoside-diphosphate kinase: EQG53_14485.
Step 5: New starting compound: CDP <=> dCDP. dCDP + Thioredoxin disulfide + H2O <=> Thioredoxin + CDP (R02024, EC 1.17.4.1). Catalysed by ribonucleoside-diphosphate reductase alpha chain: EQG53_06040, EQG53_14420; ribonucleoside-diphosphate reductase beta chain: EQG53_06060.
Step 6: dCDP <=> dCTP. ATP + dCDP <=> ADP + dCTP (R02326, EC 2.7.4.6). Catalysed by nucleoside-diphosphate kinase: EQG53_14485.
Step 7: New starting compound: UDP <=> dUDP. dUDP + Thioredoxin disulfide + H2O <=> Thioredoxin + UDP (R02018, EC 1.17.4.1). Catalysed by ribonucleoside-diphosphate reductase alpha chain: EQG53_06040, EQG53_14420; ribonucleoside-diphosphate reductase beta chain: EQG53_06060.
Step 8: dUDP <=> dUTP. ATP + dUDP <=> ADP + dUTP (R02331, EC 2.7.4.6). Catalysed by nucleoside-diphosphate kinase: EQG53_14485.

PreQ1 biosynthesis, GTP => 7-Aminomethyl-7-deazaguanine (module M00988, complete in this genome)
Step 1: GTP <=> Formamidopyrimidine nucleoside triphosphate. Reaction R00428 (folE), as in step 1 of module M00126.
Step 2: Formamidopyrimidine nucleoside triphosphate <=> 2,5-Diaminopyrimidine nucleoside triphosphate. Reaction R05046 (folE), as in step 2 of module M00126.
Step 3: 2,5-Diaminopyrimidine nucleoside triphosphate <=> 2,5-Diamino-6-(5'-triphosphoryl-3',4'-trihydroxy-2'-oxopentyl)-amino-4-oxopyrimidine. Reaction R05048 (folE), as in step 3 of module M00126.
Step 4: 2,5-Diamino-6-(5'-triphosphoryl-3',4'-trihydroxy-2'-oxopentyl)-amino-4-oxopyrimidine <=> 7,8-Dihydroneopterin 3'-triphosphate. Reaction R04639 (folE), as in step 4 of module M00126.
Step 5: 7,8-Dihydroneopterin 3'-triphosphate <=> 6-Carboxy-5,6,7,8-tetrahydropterin. 7,8-Dihydroneopterin 3'-triphosphate + H2O <=> 6-Carboxy-5,6,7,8-tetrahydropterin + Acetaldehyde + Triphosphate (R09959, EC 4.1.2.50). Catalysed by 6-pyruvoyltetrahydropterin/6-carboxytetrahydropterin synthase: EQG53_00575, EQG53_01050.
Step 6: 6-Carboxy-5,6,7,8-tetrahydropterin <=> 7-Carboxy-7-carbaguanine. 6-Carboxy-5,6,7,8-tetrahydropterin <=> 7-Carboxy-7-carbaguanine + Ammonia (R10002, EC 4.3.99.3). Catalysed by 7-carboxy-7-deazaguanine synthase: queE (EQG53_01320), queE (EQG53_11195).
Step 7: 7-Carboxy-7-carbaguanine <=> 7-Cyano-7-carbaguanine. 2 ATP + Ammonia + 7-Carboxy-7-carbaguanine <=> 2 AMP + 2 Diphosphate + 7-Cyano-7-carbaguanine (R09978, EC 6.3.4.20). Catalysed by 7-cyano-7-deazaguanine synthase: queC (EQG53_01045), queC (EQG53_11190).
Step 8: 7-Cyano-7-carbaguanine <=> 7-Aminomethyl-7-carbaguanine. 7-Aminomethyl-7-carbaguanine + 2 NADP+ <=> 7-Cyano-7-carbaguanine + 2 NADPH + 2 H+ (R07605, EC 1.7.1.13). Catalysed by 7-cyano-7-deazaguanine reductase: queF (EQG53_09530).

UDP-MurNAc biosynthesis, Fru-6P => UDP-MurNAc (module M00995, complete in this genome)
Step 1: D-Fructose 6-phosphate <=> D-Glucosamine 6-phosphate. L-Glutamine + D-Fructose 6-phosphate <=> L-Glutamate + D-Glucosamine 6-phosphate (R00768, EC 2.6.1.16). Catalysed by glutamine---fructose-6-phosphate transaminase (isomerizing): glmS (EQG53_03245).
Step 2: D-Glucosamine 6-phosphate <=> alpha-D-Glucosamine 1-phosphate. alpha-D-Glucosamine 1-phosphate <=> D-Glucosamine 6-phosphate (R02060, EC 5.4.2.10). Catalysed by phosphoglucosamine mutase: EQG53_03240.
Step 3: alpha-D-Glucosamine 1-phosphate <=> N-Acetyl-alpha-D-glucosamine 1-phosphate. Acetyl-CoA + alpha-D-Glucosamine 1-phosphate <=> CoA + N-Acetyl-alpha-D-glucosamine 1-phosphate (R05332, EC 2.3.1.157). Catalysed by bifunctional UDP-N-acetylglucosamine pyrophosphorylase / glucosamine-1-phosphate N-acetyltransferase: glmU (EQG53_10950).
Step 4: N-Acetyl-alpha-D-glucosamine 1-phosphate <=> UDP-N-acetyl-alpha-D-glucosamine. UTP + N-Acetyl-alpha-D-glucosamine 1-phosphate <=> Diphosphate + UDP-N-acetyl-alpha-D-glucosamine (R00416, EC 2.7.7.23). Catalysed by bifunctional UDP-N-acetylglucosamine pyrophosphorylase / glucosamine-1-phosphate N-acetyltransferase: glmU.
Step 5: UDP-N-acetyl-alpha-D-glucosamine <=> UDP-N-acetyl-3-(1-carboxyvinyl)-D-glucosamine. Phosphoenolpyruvate + UDP-N-acetyl-alpha-D-glucosamine <=> UDP-N-acetyl-3-(1-carboxyvinyl)-D-glucosamine + Orthophosphate (R00660, EC 2.5.1.7). Catalysed by UDP-N-acetylglucosamine 1-carboxyvinyltransferase: murA (EQG53_08900).
Step 6: UDP-N-acetyl-3-(1-carboxyvinyl)-D-glucosamine <=> UDP-N-acetylmuramate. UDP-N-acetylmuramate + NAD+ <=> UDP-N-acetyl-3-(1-carboxyvinyl)-D-glucosamine + NADH + H+ (R03191, EC 1.3.1.98). Catalysed by UDP-N-acetylmuramate dehydrogenase: murB (EQG53_07880). Alternatively: UDP-N-acetylmuramate + NADP+ <=> UDP-N-acetyl-3-(1-carboxyvinyl)-D-glucosamine + NADPH + H+ (R03192, EC 1.3.1.98). Catalysed by UDP-N-acetylmuramate dehydrogenase: murB.

Tryptophan biosynthesis, chorismate => tryptophan (module M00023, complete in this genome)
Step 1: Chorismate <=> Anthranilate. Chorismate + Ammonia <=> Anthranilate + Pyruvate + H2O (R00985, EC 4.1.3.27). Catalysed by anthranilate synthase component I: trpE (EQG53_10470); anthranilate synthase component II: EQG53_10460. Alternatively: Chorismate + L-Glutamine <=> Anthranilate + Pyruvate + L-Glutamate (R00986, EC 4.1.3.27). Catalysed by anthranilate synthase component I: trpE; anthranilate synthase component II: EQG53_10460.
Step 2: Anthranilate <=> N-(5-Phospho-D-ribosyl)anthranilate. N-(5-Phospho-D-ribosyl)anthranilate + Diphosphate <=> Anthranilate + 5-Phospho-alpha-D-ribose 1-diphosphate (R01073, EC 2.4.2.18). Catalysed by anthranilate phosphoribosyltransferase: trpD (EQG53_10455).
Step 3: N-(5-Phospho-D-ribosyl)anthranilate <=> 1-(2-Carboxyphenylamino)-1-deoxy-D-ribulose 5-phosphate (R03509, EC 5.3.1.24). Catalysed by phosphoribosylanthranilate isomerase: EQG53_03065.
Step 4: 1-(2-Carboxyphenylamino)-1-deoxy-D-ribulose 5-phosphate <=> Indoleglycerol phosphate. 1-(2-Carboxyphenylamino)-1-deoxy-D-ribulose 5-phosphate <=> Indoleglycerol phosphate + CO2 + H2O (R03508, EC 4.1.1.48). Catalysed by indole-3-glycerol phosphate synthase: trpC (EQG53_10450).
Step 5: Indoleglycerol phosphate <=> L-Tryptophan. L-Serine + Indoleglycerol phosphate <=> L-Tryptophan + D-Glyceraldehyde 3-phosphate + H2O (R02722, EC 4.2.1.20). Catalysed by tryptophan synthase alpha chain: EQG53_03050; tryptophan synthase beta chain: trpB (EQG53_03060).

Glyoxylate cycle (module M00012, complete in this genome)
Step 1: Acetyl-CoA + Oxaloacetate <=> Citrate. Reaction R00351 (gltA), as in step 1 of module M00009.
Step 2: Citrate <=> cis-Aconitate. Reaction R01325 (acnA), as in step 2 of module M00009.
Step 3: cis-Aconitate <=> Isocitrate. Reaction R01900 (acnA), as in step 2 of module M00009.
Step 4: Isocitrate <=> Glyoxylate. Isocitrate <=> Succinate + Glyoxylate (R00479, EC 4.1.3.1). Catalysed by isocitrate/methylisocitrate lyase: aceA (EQG53_16050).
Step 5: Acetyl-CoA + Glyoxylate <=> (S)-Malate. (S)-Malate + CoA <=> Acetyl-CoA + H2O + Glyoxylate (R00472, EC 2.3.3.9). Catalysed by malate synthase: EQG53_15680.
Step 6: (S)-Malate <=> Oxaloacetate. Reaction R00342 (mdh), as in step 10 of module M00009.

Pyrimidine deoxyribonucleotide biosynthesis, UDP => dTTP (module M00938, complete in this genome)
Step 1: UDP <=> dUDP. Reaction R02018 (EQG53_06040, EQG53_14420, EQG53_06060), as in step 7 of module M00053.
Step 2: dUDP <=> dUTP. Reaction R02331 (EQG53_14485), as in step 8 of module M00053.
Step 3: dUTP <=> dUMP. dUTP + H2O <=> dUMP + Diphosphate (R02100, EC 3.6.1.23). Catalysed by dUTP diphosphatase: EQG53_04565.
Step 4: dUMP <=> dTMP. dUMP + 5,10-Methylenetetrahydrofolate <=> Dihydrofolate + dTMP (R02101, EC 2.1.1.45). Catalysed by thymidylate synthase: EQG53_12800.
Step 5: dTMP <=> dTDP. ATP + dTMP <=> ADP + dTDP (R02094, EC 2.7.4.9). Catalysed by dTMP kinase: EQG53_11770.
Step 6: dTDP <=> dTTP. ATP + dTDP <=> ADP + dTTP (R02093, EC 2.7.4.6). Catalysed by nucleoside-diphosphate kinase: EQG53_14485.

Ornithine biosynthesis, glutamate => ornithine (module M00028, complete in this genome)
Step 1: L-Glutamate <=> N-Acetyl-L-glutamate. Acetyl-CoA + L-Glutamate <=> CoA + N-Acetyl-L-glutamate (R00259, EC 2.3.1.1). Catalysed by glutamate N-acetyltransferase / amino-acid N-acetyltransferase: argJ (EQG53_05260).
Step 2: N-Acetyl-L-glutamate <=> N-Acetyl-L-glutamate 5-phosphate. ATP + N-Acetyl-L-glutamate <=> ADP + N-Acetyl-L-glutamate 5-phosphate (R02649, EC 2.7.2.8). Catalysed by acetylglutamate kinase: argB (EQG53_06365).
Step 3: N-Acetyl-L-glutamate 5-phosphate <=> N-Acetyl-L-glutamate 5-semialdehyde. N-Acetyl-L-glutamate 5-semialdehyde + Orthophosphate + NADP+ <=> N-Acetyl-L-glutamate 5-phosphate + NADPH + H+ (R03443, EC 1.2.1.38). Catalysed by N-acetyl-gamma-glutamyl-phosphate reductase: argC (EQG53_14070).
Step 4: N-Acetyl-L-glutamate 5-semialdehyde <=> N-Acetylornithine. N-Acetylornithine + 2-Oxoglutarate <=> N-Acetyl-L-glutamate 5-semialdehyde + L-Glutamate (R02283, EC 2.6.1.11). Catalysed by acetylornithine/N-succinyldiaminopimelate aminotransferase: EQG53_02830, EQG53_06905.
Step 5: N-Acetylornithine <=> L-Ornithine. N-Acetylornithine + L-Glutamate <=> L-Ornithine + N-Acetyl-L-glutamate (R02282, EC 2.3.1.35). Catalysed by glutamate N-acetyltransferase / amino-acid N-acetyltransferase: argJ.

Guanine ribonucleotide biosynthesis, IMP => GDP,GTP (module M00050, complete in this genome)
Step 1: IMP <=> Xanthosine 5'-phosphate. IMP + NAD+ + H2O <=> Xanthosine 5'-phosphate + NADH + H+ (R01130, EC 1.1.1.205). Catalysed by IMP dehydrogenase: guaB (EQG53_09660).
Step 2: Xanthosine 5'-phosphate <=> GMP. ATP + Xanthosine 5'-phosphate + Ammonia <=> AMP + Diphosphate + GMP (R01230, EC 6.3.5.2). Catalysed by GMP synthase (glutamine-hydrolysing): EQG53_09680. Alternatively: ATP + Xanthosine 5'-phosphate + L-Glutamine + H2O <=> AMP + Diphosphate + GMP + L-Glutamate (R01231, EC 6.3.5.2). Catalysed by GMP synthase (glutamine-hydrolysing): EQG53_09680.
Step 3: GMP <=> GDP. ATP + GMP <=> ADP + GDP (R00332, EC 2.7.4.8). Catalysed by guanylate kinase: EQG53_14565.
Step 4: GDP <=> GTP. ATP + GDP <=> ADP + GTP (R00330, EC 2.7.4.6). Catalysed by nucleoside-diphosphate kinase: EQG53_14485.

Pyrimidine ribonucleotide biosynthesis, UMP => UDP/UTP,CDP/CTP (module M00052, complete in this genome)
Step 1: UMP <=> UDP. ATP + UMP <=> ADP + UDP (R00158, EC 2.7.4.22). Catalysed by uridylate kinase: EQG53_10385.
Step 2: UDP <=> UTP. ATP + UDP <=> ADP + UTP (R00156, EC 2.7.4.6). Catalysed by nucleoside-diphosphate kinase: EQG53_14485.
Step 3: UTP <=> CTP. ATP + UTP + Ammonia <=> ADP + Orthophosphate + CTP (R00571, EC 6.3.4.2). Catalysed by CTP synthase: EQG53_10490. Alternatively: ATP + UTP + L-Glutamine + H2O <=> ADP + Orthophosphate + CTP + L-Glutamate (R00573, EC 6.3.4.2). Catalysed by CTP synthase: EQG53_10490.
Step 4: CTP <=> CDP. ATP + CDP <=> ADP + CTP (R00570, EC 2.7.4.6). Catalysed by nucleoside-diphosphate kinase: EQG53_14485.

NAD biosynthesis, aspartate => quinolinate => NAD (module M00115, complete in this genome)
Step 1: L-Aspartate <=> Iminoaspartate. L-Aspartate + Oxygen <=> Iminoaspartate + Hydrogen peroxide (R00481, EC 1.4.3.16). Catalysed by L-aspartate oxidase: EQG53_00425.
Step 2: Iminoaspartate <=> Quinolinate. Quinolinate + 2 H2O + Orthophosphate <=> Iminoaspartate + Glycerone phosphate (R04292, EC 2.5.1.72). Catalysed by quinolinate synthase: nadA (EQG53_00435).
Step 3: Quinolinate <=> Nicotinate D-ribonucleotide. Nicotinate D-ribonucleotide + Diphosphate + CO2 <=> Quinolinate + 5-Phospho-alpha-D-ribose 1-diphosphate (R03348, EC 2.4.2.19). Catalysed by nicotinate-nucleotide pyrophosphorylase (carboxylating): nadC (EQG53_00420).
Step 4: Nicotinate D-ribonucleotide <=> Deamino-NAD+. ATP + Nicotinate D-ribonucleotide <=> Diphosphate + Deamino-NAD+ (R03005, EC 2.7.7.18). Catalysed by nicotinate-nucleotide adenylyltransferase: EQG53_02000.
Step 5: Deamino-NAD+ <=> NAD+. ATP + Deamino-NAD+ + L-Glutamine + H2O <=> AMP + Diphosphate + NAD+ + L-Glutamate (R00257, EC 6.3.5.1). Catalysed by NAD+ synthase (glutamine-hydrolysing): EQG53_04350.

Pentose phosphate pathway, non-oxidative phase, fructose-6P => ribose-5P (module M00007, complete in this genome)
Step 1: D-Fructose 6-phosphate + D-Glyceraldehyde 3-phosphate <=> D-Erythrose 4-phosphate + D-Xylulose 5-phosphate (R01067, EC 2.2.1.1). Catalysed by transketolase: tkt (EQG53_16415).
Step 2: D-Erythrose 4-phosphate + D-Fructose 6-phosphate <=> Sedoheptulose 7-phosphate + D-Glyceraldehyde 3-phosphate. Sedoheptulose 7-phosphate + D-Glyceraldehyde 3-phosphate <=> D-Erythrose 4-phosphate + D-Fructose 6-phosphate (R08575, EC 2.2.1.2). Catalysed by transaldolase: fsa (EQG53_02080).
Step 3: Sedoheptulose 7-phosphate + D-Glyceraldehyde 3-phosphate <=> D-Ribose 5-phosphate + D-Xylulose 5-phosphate (R01641, EC 2.2.1.1). Catalysed by transketolase: tkt.
Step 4: D-Xylulose 5-phosphate <=> D-Ribulose 5-phosphate. D-Ribulose 5-phosphate <=> D-Xylulose 5-phosphate (R01529, EC 5.1.3.1). Catalysed by ribulose-phosphate 3-epimerase: EQG53_03450.
Step 5: D-Ribulose 5-phosphate <=> D-Ribose 5-phosphate. D-Ribose 5-phosphate <=> D-Ribulose 5-phosphate (R01056, EC 5.3.1.6). Catalysed by ribose 5-phosphate isomerase A: rpiA (EQG53_10955).

Methionine degradation (module M00035, complete in this genome)
Step 1: L-Methionine <=> S-Adenosyl-L-methionine. Orthophosphate + Diphosphate + S-Adenosyl-L-methionine <=> ATP + L-Methionine + H2O (R00177, EC 2.5.1.6). Catalysed by S-adenosylmethionine synthetase: EQG53_04225.
Step 2: S-Adenosyl-L-methionine <=> S-Adenosyl-L-homocysteine. S-Adenosyl-L-methionine + DNA cytosine <=> S-Adenosyl-L-homocysteine + 5-Methylcytosine in DNA (R04858, EC 2.1.1.37). Catalysed by DNA (cytosine-5)-methyltransferase 1: EQG53_01520.
Step 3: S-Adenosyl-L-homocysteine <=> L-Homocysteine. S-Adenosyl-L-homocysteine + H2O <=> Adenosine + L-Homocysteine (R00192, EC 3.13.2.1). Catalysed by adenosylhomocysteinase: EQG53_01940.
Step 4: L-Serine + L-Homocysteine <=> L-Cystathionine. L-Serine + L-Homocysteine <=> L-Cystathionine + H2O (R01290, EC 4.2.1.22). Catalysed by cystathionine beta-synthase: EQG53_09490.

Adenine ribonucleotide biosynthesis, IMP => ADP,ATP (module M00049, complete in this genome)
Step 1: IMP <=> N6-(1,2-Dicarboxyethyl)-AMP. GTP + IMP + L-Aspartate <=> GDP + Orthophosphate + N6-(1,2-Dicarboxyethyl)-AMP (R01135, EC 6.3.4.4). Catalysed by adenylosuccinate synthase: EQG53_16480.
Step 2: N6-(1,2-Dicarboxyethyl)-AMP <=> AMP. N6-(1,2-Dicarboxyethyl)-AMP <=> Fumarate + AMP (R01083, EC 4.3.2.2). Catalysed by adenylosuccinate lyase: EQG53_16305.
Step 3: AMP <=> ADP. ATP + AMP <=> 2 ADP (R00127, EC 2.7.4.3). Catalysed by adenylate kinase: EQG53_09175.
Step 4: ADP <=> ATP. ATP + NDP <=> ADP + Nucleoside triphosphate (R00331, EC 2.7.4.6). Catalysed by nucleoside-diphosphate kinase: EQG53_14485.

Histidine degradation, histidine => N-formiminoglutamate => glutamate (module M00045, complete in this genome)
Step 1: L-Histidine <=> Urocanate. L-Histidine <=> Urocanate + Ammonia (R01168, EC 4.3.1.3). Catalysed by histidine ammonia-lyase: hutH (EQG53_10820).
Step 2: Urocanate <=> 4-Imidazolone-5-propanoate. 4-Imidazolone-5-propanoate <=> Urocanate + H2O (R02914, EC 4.2.1.49). Catalysed by urocanate hydratase: EQG53_10825.
Step 3: 4-Imidazolone-5-propanoate <=> N-Formimino-L-glutamate. 4-Imidazolone-5-propanoate + H2O <=> N-Formimino-L-glutamate (R02288, EC 3.5.2.7). Catalysed by imidazolonepropionase: EQG53_10840.
Step 4: N-Formimino-L-glutamate <=> N-Formyl-L-glutamate. Reaction R02286. No gene is listed for this step.
Step 5: N-Formyl-L-glutamate <=> L-Glutamate. Reaction R00525. No gene is listed for this step.
- Alternative to steps 4-5: N-Formimino-L-glutamate <=> L-Glutamate. N-Formimino-L-glutamate + H2O <=> L-Glutamate + Formamide (R02285, EC 3.5.3.8). Catalysed by formiminoglutamase: EQG53_10835.

Entner-Doudoroff pathway, glucose-6P => glyceraldehyde-3P + pyruvate (module M00008, complete in this genome)
Step 1: beta-D-Glucose 6-phosphate <=> D-Glucono-1,5-lactone 6-phosphate. beta-D-Glucose 6-phosphate + NADP+ <=> D-Glucono-1,5-lactone 6-phosphate + NADPH + H+ (R02736, EC 1.1.1.363, 1.1.1.49). Catalysed by glucose-6-phosphate 1-dehydrogenase: zwf (EQG53_00750).
Step 2: D-Glucono-1,5-lactone 6-phosphate <=> 6-Phospho-D-gluconate. D-Glucono-1,5-lactone 6-phosphate + H2O <=> 6-Phospho-D-gluconate (R02035, EC 3.1.1.31). Catalysed by 6-phosphogluconolactonase: pgl (EQG53_00755).
Step 3: 6-Phospho-D-gluconate <=> 2-Dehydro-3-deoxy-6-phospho-D-gluconate. 6-Phospho-D-gluconate <=> 2-Dehydro-3-deoxy-6-phospho-D-gluconate + H2O (R02036, EC 4.2.1.12). Catalysed by phosphogluconate dehydratase: EQG53_00760.
Step 4: 2-Dehydro-3-deoxy-6-phospho-D-gluconate <=> D-Glyceraldehyde 3-phosphate + Pyruvate (R05605, EC 4.1.2.14). Catalysed by 2-dehydro-3-deoxyphosphogluconate aldolase / (4S)-4-hydroxy-2-oxoglutarate aldolase: EQG53_00800.

Glycine cleavage system (module M00621, complete in this genome)
Step 1: Glycine + Lipoylprotein <=> [Protein]-S8-aminomethyldihydrolipoyllysine + CO2 (R03425, EC 1.4.4.2). Catalysed by glycine cleavage system P protein (glycine dehydrogenase) subunit 1: EQG53_07130; glycine cleavage system P protein (glycine dehydrogenase) subunit 2: EQG53_07125.
Step 2: [Protein]-S8-aminomethyldihydrolipoyllysine + Tetrahydrofolate <=> Dihydrolipoylprotein + 5,10-Methylenetetrahydrofolate + Ammonia (R04125, EC 2.1.2.10). Catalysed by glycine cleavage system T protein (aminomethyltransferase): gcvT (EQG53_07140).
Step 3: Dihydrolipoylprotein <=> Lipoylprotein. Dihydrolipoylprotein + NAD+ <=> Lipoylprotein + NADH + H+ (R03815, EC 1.8.1.4). Catalysed by dihydrolipoyl dehydrogenase: lpdA.
Step 4: From the substrate of step 2: Glycine + Tetrahydrofolate <=> Ammonia + 5,10-Methylenetetrahydrofolate. Glycine + Tetrahydrofolate + NAD+ <=> 5,10-Methylenetetrahydrofolate + Ammonia + CO2 + NADH + H+ (R01221, EC 1.4.1.27). Catalysed by glycine cleavage system P protein (glycine dehydrogenase) subunit 1: EQG53_07130; glycine cleavage system P protein (glycine dehydrogenase) subunit 2: EQG53_07125; dihydrolipoyl dehydrogenase: lpdA; glycine cleavage system T protein (aminomethyltransferase): gcvT; glycine cleavage system H protein: gcvH (EQG53_07135).

Leucine biosynthesis, 2-oxoisovalerate => 2-oxoisocaproate (module M00432, complete in this genome)
Step 1: 3-Methyl-2-oxobutanoic acid + Acetyl-CoA <=> alpha-Isopropylmalate. alpha-Isopropylmalate + CoA <=> Acetyl-CoA + 3-Methyl-2-oxobutanoic acid + H2O (R01213, EC 2.3.3.13). Catalysed by 2-isopropylmalate synthase: EQG53_04885.
Step 2: alpha-Isopropylmalate => (2R,3S)-3-Isopropylmalate. alpha-Isopropylmalate <=> 2-Isopropylmaleate + H2O (R03968, EC 4.2.1.33). Catalysed by 3-isopropylmalate/(R)-2-methylmalate dehydratase large subunit: leuC (EQG53_04875); 3-isopropylmalate/(R)-2-methylmalate dehydratase small subunit: leuD (EQG53_04870). Then: (2R,3S)-3-Isopropylmalate <=> 2-Isopropylmaleate + H2O (R04001, EC 4.2.1.33). Catalysed by 3-isopropylmalate/(R)-2-methylmalate dehydratase large subunit: leuC; 3-isopropylmalate/(R)-2-methylmalate dehydratase small subunit: leuD.
Step 3: (2R,3S)-3-Isopropylmalate <=> 4-Methyl-2-oxopentanoate. (2R,3S)-3-Isopropylmalate + NAD+ <=> (2S)-2-Isopropyl-3-oxosuccinate + NADH + H+ (R04426, EC 1.1.1.85). Catalysed by 3-isopropylmalate dehydrogenase: leuB (EQG53_04865), leuB (EQG53_15520). Then: 4-Methyl-2-oxopentanoate + CO2 <=> (2S)-2-Isopropyl-3-oxosuccinate (R01652). Non-enzymatic.

Fatty acid biosynthesis, initiation (module M00082, complete in this genome)
Step 1: Acetyl-CoA <=> Malonyl-CoA. ATP + Acetyl-CoA + HCO3- <=> ADP + Orthophosphate + Malonyl-CoA (R00742, EC 6.4.1.2). Catalysed by acetyl-CoA carboxylase, biotin carboxylase subunit: accC (EQG53_14400); acetyl-CoA carboxylase carboxyl transferase subunit alpha: EQG53_13720; acetyl-CoA carboxylase carboxyl transferase subunit beta: EQG53_03045; acetyl-CoA carboxylase biotin carboxyl carrier protein: accB (EQG53_14395).
Step 2: Malonyl-CoA <=> Malonyl-[acyl-carrier protein]. Malonyl-CoA + Acyl-carrier protein <=> CoA + Malonyl-[acyl-carrier protein] (R01626, EC 2.3.1.39). Catalysed by [acyl-carrier-protein] S-malonyltransferase: fabD (EQG53_14595).
Step 3: From the substrate of step 1: Acetyl-CoA <=> Acetyl-[acyl-carrier protein]. Reaction R01624. No gene is listed for this step.
